4 hydroxyphenylacetate catabolism in an organism or community that the file does not name
Subsystem of SRR9222396.asm1 (Gibbons-Lab/2021_microbiome_course_data), a genome-scale metabolic model of an organism or community that the file does not name. It holds 4 reactions.
The model file names no subsystems; reactions are grouped by the subsystem or pathway that their identifiers have in BiGG, VMH, KEGG or MetaCyc, so a group may be only a fragment of its pathway.

1. 4 hydroxyphenylacetate 3 monooxygenase FADH2, EC 1.14.14.9
   4-Hydroxyphenylacetate + FADH2 + O2 => 3-4-Dihydroxyphenylacetate + FAD + H2O  (cytosol)

2. 3 4 dihydroxyphenylacetate 2 3 dioxygenase, EC 1.13.11.15
   3-4-Dihydroxyphenylacetate + O2 => 2-Hydroxy-5-carboxymethylmuconate-Semialdehyde + H+  (cytosol)

3. 4 carboxy 2 hydroxymuconate 6 semialdehyde dehydrogenase, EC 1.1.1.312, 1.2.1.60
   2-Hydroxy-5-carboxymethylmuconate-Semialdehyde + H2O + NAD+ => 5-Carboxymethyl-2-hydroxymuconate + 2 H+ + NADH  (cytosol)

4. 5 carboxymethyl 2 hydroxymuconate delta isomerase, EC 5.3.3.10
   5-Carboxymethyl-2-hydroxymuconate => 5-Carboxy-2-oxohept-3-enedioate  (cytosol)